Generated by homology with MetaCyc database (JunGeng/Microbiota-D3): L-glutamine biosynthesis III
Organism: Streptococcus vestibularis ATCC 49124
4 reactions and 3 genes.

reaction | equation | compartment | EC | gene rule | PMID
phosphoenolpyruvate carboxylase | hydrogencarbonate + phosphoenolpyruvate -> oxaloacetate + phosphate | system | 4.1.1.31 | WP_003094056.1 | -
citrate synthase | acetyl-CoA + oxaloacetate + H2O -> citrate + CoA + H+ | system | 2.3.3.16, 2.3.3.1 | WP_003096900.1 | -
citrate hydro-lyase;citrate dehydratase;citrate hydro-lyase (cis-aconitate-forming);aconitase;aconitate hydratase;Cytoplasmic aconitate hydratase | citrate <-> cis-aconitate + H2O | system | - | WP_003096897.1 | -
D-threo-isocitrate hydro-lyase (cis-aconitate-forming);aconitate hydratase;aconitase | cis-aconitate + H2O <-> D-threo-isocitrate | system | - | WP_003096897.1 | -

Genes: WP_003096900.1, WP_003096897.1, WP_003094056.1